One subsystem of Model Exported from COBRA Toolbox (emilpaulitz/PCM), a genome-scale metabolic model of an organism or community that the file does not name: 5 reactions and 4 genes.

1. Gln synthetase, EC 6.3.1.2
   Adenosine 5-triphosphate + Glutamate + Ammonia + 1.55063 prot_G01241 → Adenosine 5-diphosphate + Orthophosphate + Glutamine + H+, proton  (chloroplast)
   Genes: ATIshikawa_5G35800

2. L-glutamate:ferredoxin oxidoreductase (transaminating), EC 1.4.7.1
   alpha-Ketoglutarate, 2-Oxoglutarate + Glutamine + 2 H+, proton + 2 Reduced ferredoxin + 0.30047 prot_G00573 → 2 Glutamate + 2 Oxidized ferredoxin  (chloroplast)
   Genes: ATIshikawa_2G40420

3. L-glutamate:ferredoxin oxidoreductase (transaminating), EC 1.4.7.1
   alpha-Ketoglutarate, 2-Oxoglutarate + Glutamine + 2 H+, proton + 2 Reduced ferredoxin + 0.298901 prot_G01245 → 2 Glutamate + 2 Oxidized ferredoxin  (chloroplast)
   Genes: ATIshikawa_5G12980

4. L-glutamate:ferredoxin oxidoreductase (transaminating), EC 1.4.7.1
   alpha-Ketoglutarate, 2-Oxoglutarate + Glutamine + 2 H+, proton + 2 Reduced ferredoxin + 0.409594 prot_G01292 → 2 Glutamate + 2 Oxidized ferredoxin  (chloroplast)
   Genes: ATIshikawa_5G52100

5. L-glutamate:NAD+ oxidoreductase (transaminating), EC 1.4.1.14
   NADH + alpha-Ketoglutarate, 2-Oxoglutarate + Glutamine + H+, proton + 0.801635 prot_G01292 → 2 Glutamate + NAD+  (chloroplast)
   Genes: ATIshikawa_5G52100

Subsystem: MetaCyc:Inorganic Nitrogen Assimilation